Drug metabolism in Homo sapiens (part 3 of 4)
Subsystem of blankName (saracardoso/Metabolic_Models), a genome-scale metabolic model of Homo sapiens. It holds 572 reactions and 55 genes.

280. oxidation of pravastatin to 3-hydroxy pravastatin in hepatocytes (MAR12375), EC 1.14.13.-, 1.14.13.30
   H+ + NADPH + O2 + pravastatin -> H2O + NADP+ + 3'-S-hydroxy-pravastatin  (endoplasmic reticulum)
   Genes: CYP3A4 or CYP4F2 or CYP4F3
   Evidence: PMID 9929499, 1680649, 9804052, 11192473 Closed in the default model.

281. 3HPVSitr (MAR12894)
   3'-S-hydroxy-pravastatin [endoplasmic reticulum] -> 3'-S-hydroxy-pravastatin [cytosol] Closed in the default model.

282. efflux of 3-S-hydroxy-pravastatin into bile (MAR12376)
   ATP [cytosol] + H2O [cytosol] + 3'-S-hydroxy-pravastatin [cytosol] -> ADP [cytosol] + H+ [cytosol] + Pi [cytosol] + 3'-S-hydroxy-pravastatin [extracellular]
   Genes: ABCC2 or ABCB11 or ABCG2
   Evidence: PMID 16714062, 17177112 Closed in the default model.

283. uptake of 3-hydroxy pravastatin by hepatocytes (MAR12378)
   HCO3- [cytosol] + 3'-S-hydroxy-pravastatin [extracellular] -> HCO3- [extracellular] + 3'-S-hydroxy-pravastatin [cytosol]
   Genes: SLCO1B1 or SLCO2B1
   Evidence: PMID 17177112 Closed in the default model.

284. 3-hydroxy pravastatin exit into portal blood (MAR12377)
   3'-S-hydroxy-pravastatin [cytosol] -> 3'-S-hydroxy-pravastatin [extracellular]
   Evidence: PMID 11192473 Closed in the default model.

285. 3HPVSCOAhc (MAR12991)
   ATP + CoA + 3'-S-hydroxy-pravastatin -> AMP + PPi + 3'-S-hydroxy-pravastatin-CoA  (cytosol) Closed in the default model.

286. conversion of 3-hydroxy simvastatin lactone to acid form (MAR12379), EC 3.1.1.2
   H2O + 3'-hydroxy-simvastatin-lactone form -> H+ + 3'-hydroxy-simvastatin-acid form  (cytosol)
   Genes: PON3
   Evidence: PMID 1976071, 9321523 Closed in the default model.

287. efflux of 3-hydroxy-simvastatin-acid form into bile (MAR12380)
   ATP [cytosol] + H2O [cytosol] + 3'-hydroxy-simvastatin-acid form [cytosol] -> ADP [cytosol] + H+ [cytosol] + Pi [cytosol] + 3'-hydroxy-simvastatin-acid form [extracellular] Closed in the default model.

288. acid catalyzed rearrangement of 6-beta-hydroxy-simvastatin to 3-hydroxy simvastatin (MAR12381), EC 1.14.13.-, 1.14.14.1
   6'-beta-hydroxy simvastatin lactone -> 3'-hydroxy-simvastatin-lactone form  (endoplasmic reticulum)
   Genes: CYP2D6 or CYP3A5 or CYP2C8 or CYP3A4
   Evidence: PMID 9321523, 9804052, 1976071, 1971563, 15998357, 9217719, 16388406 Closed in the default model.

289. 3HSMVitr (MAR12899)
   3'-hydroxy-simvastatin-lactone form [endoplasmic reticulum] -> 3'-hydroxy-simvastatin-lactone form [cytosol] Closed in the default model.

290. isomerization of pravastatin to 3-alpha-iso-pravastatin in hepatocytes (MAR12382)
   pravastatin -> 3-alpha-iso-pravastatin  (cytosol)
   Evidence: PMID 9929499, 1680649, 11192473, 9804052 Closed in the default model.

291. oxidation of acetaminophen to 3-OH-acetaminophen in hepatocytes (MAR12387), EC 1.14.13.-
   H+ + NADPH + O2 + acetaminophen/paracetamol -> H2O + NADP+ + 3-hydroxy-acetaminophen  (endoplasmic reticulum)
   Genes: CYP2E1 or CYP2A6
   Evidence: PMID 11095574 Closed in the default model.

292. excretion of 4-beta-OH-gliclazide into bile (MAR12389)
   ATP [cytosol] + H2O [cytosol] + 4-beta-OH-gliclazide [cytosol] -> ADP [cytosol] + H+ [cytosol] + Pi [cytosol] + 4-beta-OH-gliclazide [extracellular]
   Evidence: PMID 1794262 Closed in the default model.

293. oxidation of gliclazide to 4-beta-OH-gliclazide in hepatocytes (MAR12390)
   H+ + NADPH + O2 + Gliclazide -> H2O + NADP+ + 4-beta-OH-gliclazide  (endoplasmic reticulum)
   Evidence: PMID 18204476, 1794262, 17517049, 8825191, 3984386 Closed in the default model.

294. 4BHGLZitr (MAR12903)
   4-beta-OH-gliclazide [endoplasmic reticulum] -> 4-beta-OH-gliclazide [cytosol] Closed in the default model.

295. excretion of 4-beta-OH-gliclazide into hepatic vein (MAR12391)
   4-beta-OH-gliclazide [cytosol] -> 4-beta-OH-gliclazide [extracellular]
   Evidence: PMID 8825191 Closed in the default model.

296. efflux of 4-OH-midazolam-glucuronide into hepatic vein (MAR12402)
   4-OH-midazolam-glucuronide [cytosol] -> 4-OH-midazolam-glucuronide [extracellular]
   Evidence: PMID 18256203, 7199324 Closed in the default model.

297. glucuronidation of 4-OH-midazolam in enterocytes (MAR12403)
   UDP-glucuronate + 4-OH-midazolam -> H+ + UDP + 4-OH-midazolam-glucuronide  (endoplasmic reticulum)
   Genes: UGT2B4 or UGT2B7 or UGT1A4
   Evidence: PMID 8689807, 3196361, 8185679, 18256203, 17998299 Closed in the default model.

298. 4HMDGLUCitr (MAR12906)
   4-OH-midazolam-glucuronide [endoplasmic reticulum] -> 4-OH-midazolam-glucuronide [cytosol] Closed in the default model.

299. oxidation of midazolam to 4-OH-midazolam in hepatocytes (MAR12404), EC 1.14.13.-, 1.14.14.1
   H+ + NADPH + O2 + Midazolam -> H2O + NADP+ + 4-OH-midazolam  (endoplasmic reticulum)
   Genes: CYP3A5 or CYP3A4
   Evidence: PMID 8689807, 3196361, 8185679, 18256203, 17635335 Closed in the default model.

300. 4OHMDZitr (MAR12907)
   4-OH-midazolam [endoplasmic reticulum] -> 4-OH-midazolam [cytosol] Closed in the default model.

301. efflux of 4-OH-midazolam into hepatic vein (MAR12405)
   4-OH-midazolam [cytosol] -> 4-OH-midazolam [extracellular]
   Evidence: PMID 18256203, 7199324 Closed in the default model.

302. oxidation of triol metabolite to 3-keto-5,6,-dihydroxy-pravastatin in hepatocytes (MAR12406), EC 1.14.13.-
   H+ + NADPH + O2 + triol metabolite of pravastatin -> 2 H2O + NADP+ + 3-keto-5,6,-dihydroxy-pravastatin  (endoplasmic reticulum)
   Genes: CYP3A4
   Evidence: PMID 9929499, 1680649, 9804052, 11192474 Closed in the default model.

303. 56DHPVSitr (MAR12908)
   3-keto-5,6,-dihydroxy-pravastatin [endoplasmic reticulum] -> 3-keto-5,6,-dihydroxy-pravastatin [cytosol] Closed in the default model.

304. efflux of 3-keto-5,6,-dihydroxy-pravastatin into bile (MAR12407)
   ATP [cytosol] + H2O [cytosol] + 3-keto-5,6,-dihydroxy-pravastatin [cytosol] -> ADP [cytosol] + H+ [cytosol] + Pi [cytosol] + 3-keto-5,6,-dihydroxy-pravastatin [extracellular]
   Genes: ABCC2 or ABCB11 or ABCG2
   Evidence: PMID 16714062, 17177112 Closed in the default model.

305. exit of 3-keto-5,6,-dihydroxy-pravastatin into hepatic vein (MAR12408)
   3-keto-5,6,-dihydroxy-pravastatin [cytosol] -> 3-keto-5,6,-dihydroxy-pravastatin [extracellular]
   Evidence: PMID 1680649, 11192473, 9804052, 16714062, 18563955 Closed in the default model.

306. glucuronidation of 5-hydroxy-fluvastatin (MAR12412)
   UDP-glucuronate + 5-hydroxy-fluvastatin -> H+ + UDP + 5-hydroxy-fluvastatin-glucuronide  (endoplasmic reticulum)
   Evidence: PMID 8104114 Closed in the default model.

307. oxidation of fluvastatin to 5-hydroxy-fluvastatin in hepatocytes (MAR12414), EC 1.14.13.-, 1.14.14.1
   H+ + NADPH + O2 + fluvastatin -> H2O + NADP+ + 5-hydroxy-fluvastatin  (endoplasmic reticulum)
   Genes: CYP2D6 or CYP2C9 or CYP2C8 or CYP3A4
   Evidence: PMID 10064574, 11368292, 8104114, 9804052 Closed in the default model.

308. glucuronidation of 6-hydroxy-fluvastatin (MAR12444)
   UDP-glucuronate + 5-hydroxy-fluvastatin -> H+ + UDP + 6-hydroxy-fluvastatin-glucuronide  (endoplasmic reticulum)
   Evidence: PMID 8104114 Closed in the default model.

309. 5OHFVSitr (MAR12910)
   5-hydroxy-fluvastatin [endoplasmic reticulum] -> 5-hydroxy-fluvastatin [cytosol] Closed in the default model.

310. efflux of 5-hydroxy-fluvastatin into bile for excretion into faeces (MAR12415)
   ATP [cytosol] + H2O [cytosol] + 5-hydroxy-fluvastatin [cytosol] -> ADP [cytosol] + H+ [cytosol] + Pi [cytosol] + 5-hydroxy-fluvastatin [extracellular] Closed in the default model.

311. excretion of 6-alpha-OH-gliclazide into bile (MAR12416)
   ATP [cytosol] + H2O [cytosol] + 6-alpha-OH-gliclazide [cytosol] -> ADP [cytosol] + H+ [cytosol] + Pi [cytosol] + 6-alpha-OH-gliclazide [extracellular]
   Evidence: PMID 1794262 Closed in the default model.

312. oxidation of gliclazide to 6-alpha-OH-gliclazide in hepatocytes (MAR12417)
   H+ + NADPH + O2 + Gliclazide -> H2O + NADP+ + 6-alpha-OH-gliclazide  (endoplasmic reticulum)
   Evidence: PMID 18204476, 1794262, 17517049, 8825191, 3984386 Closed in the default model.

313. 6AHGLZitr (MAR12912)
   6-alpha-OH-gliclazide [endoplasmic reticulum] -> 6-alpha-OH-gliclazide [cytosol] Closed in the default model.

314. excretion of 6-alpha-OH-gliclazide into hepatic vein (MAR12418)
   6-alpha-OH-gliclazide [cytosol] -> 6-alpha-OH-gliclazide [extracellular]
   Evidence: PMID 8825191 Closed in the default model.

315. excretion of 6-beta-OH-gliclazide into bile (MAR12419)
   ATP [cytosol] + H2O [cytosol] + 6-beta-OH-gliclazide [cytosol] -> ADP [cytosol] + H+ [cytosol] + Pi [cytosol] + 6-beta-OH-gliclazide [extracellular]
   Evidence: PMID 1794262 Closed in the default model.

316. excretion of 6-beta-OH-gliclazide-glucuronide into bile (MAR12420)
   ATP [cytosol] + H2O [cytosol] + 6-beta-OH-gliclazide-glucuronide [cytosol] -> ADP [cytosol] + H+ [cytosol] + Pi [cytosol] + 6-beta-OH-gliclazide-glucuronide [extracellular]
   Evidence: PMID 1794262 Closed in the default model.

317. glucuronidation of 6-beta-OH-gliclazide-glucuronide in hepatocytes (MAR12421)
   UDP-glucuronate + 6-beta-OH-gliclazide -> H+ + UDP + 6-beta-OH-gliclazide-glucuronide  (endoplasmic reticulum)
   Evidence: PMID 3984386 Closed in the default model.

318. 6BHGLZGLCitr (MAR12913)
   6-beta-OH-gliclazide-glucuronide [endoplasmic reticulum] -> 6-beta-OH-gliclazide-glucuronide [cytosol] Closed in the default model.

319. excretion of 6-beta-OH-gliclazide-glucuronide into hepatic vein (MAR12422)
   6-beta-OH-gliclazide-glucuronide [cytosol] -> 6-beta-OH-gliclazide-glucuronide [extracellular]
   Evidence: PMID 8825191 Closed in the default model.

320. oxidation of gliclazide to 6-beta-OH-gliclazide in hepatocytes (MAR12423), EC 1.14.13.-, 1.14.14.1
   H+ + NADPH + O2 + Gliclazide -> H2O + NADP+ + 6-beta-OH-gliclazide  (endoplasmic reticulum)
   Genes: CYP2D6 or CYP2C9 or CYP2C8 or CYP2C19
   Evidence: PMID 18204476, 1794262, 17517049, 8825191, 3984386 Closed in the default model.

321. 6BHGLZitr (MAR13013)
   6-beta-OH-gliclazide [endoplasmic reticulum] -> 6-beta-OH-gliclazide [cytosol] Closed in the default model.

322. excretion of 6-beta-OH-gliclazide into hepatic vein (MAR12424)
   6-beta-OH-gliclazide [cytosol] -> 6-beta-OH-gliclazide [extracellular]
   Evidence: PMID 8825191 Closed in the default model.

323. oxidation of 6-exomethylene simvastatin to 6-beta-hydroxy carboxy simvastatin lactone form (MAR12427), EC 1.14.13.-, 1.14.14.1
   NADPH + 2 O2 + 6'-exomethylene-simvastatin-lactone form -> H2O2 + NADP+ + 6'-beta-carboxy-simvastatin-lactone form  (endoplasmic reticulum)
   Genes: CYP2D6 or CYP3A5 or CYP2C8 or CYP3A4
   Evidence: PMID 9321523, 9804052, 1976071, 1971563, 15998357, 9217719, 16388406 Closed in the default model.

324. efflux of 6-epipravastatin into bile (MAR12428)
   ATP [cytosol] + H2O [cytosol] + 6-epipravastatin [cytosol] -> ADP [cytosol] + H+ [cytosol] + Pi [cytosol] + 6-epipravastatin [extracellular]
   Genes: ABCC2 or ABCB11 or ABCG2
   Evidence: PMID 16714062, 17177112 Closed in the default model.

325. uptake of 6-epi-pravastatin by hepatocytes (MAR12431)
   HCO3- [cytosol] + 6-epipravastatin [extracellular] -> HCO3- [extracellular] + 6-epipravastatin [cytosol]
   Genes: SLCO1B1 or SLCO2B1
   Evidence: PMID 17177112 Closed in the default model.

326. 6-epi-pravastatin exit into portal blood (MAR12429)
   6-epipravastatin [cytosol] -> 6-epipravastatin [extracellular]
   Evidence: PMID 11192473 Closed in the default model.

327. isomerization of pravastatin to 6-epi-pravastatin in hepatocytes (MAR12430)
   pravastatin -> 6-epipravastatin  (cytosol)
   Evidence: PMID 9929499, 1680649, 11192473, 9804052 Closed in the default model.

328. oxidation of 6-exomethylene simvastatin to 6-beta-hydroxy methyl simvastatin (MAR12436), EC 1.14.13.-, 1.14.14.1
   H+ + H2O + NADPH + O2 + 6'-exomethylene-simvastatin-lactone form -> H2O2 + NADP+ + 6'-beta-hydroxy-methyl-simvastatin-lactone form  (endoplasmic reticulum)
   Genes: CYP2D6 or CYP3A5 or CYP2C8 or CYP3A4
   Evidence: PMID 9321523, 9804052, 1976071, 1971563, 15998357, 9217719, 16388406 Closed in the default model.

329. conversion of 6-beta-hydroxy simvastatin lactone to acid form (MAR12437), EC 3.1.1.2
   H2O + 6'-beta-hydroxy simvastatin lactone -> H+ + 6'-beta-hydroxy simvastatin acid  (cytosol)
   Genes: PON3
   Evidence: PMID 1976071, 9321523 Closed in the default model.

330. efflux of 6-beta-hydroxy simvastatin acid into bile (MAR12438)
   ATP [cytosol] + H2O [cytosol] + 6'-beta-hydroxy simvastatin acid [cytosol] -> ADP [cytosol] + H+ [cytosol] + Pi [cytosol] + 6'-beta-hydroxy simvastatin acid [extracellular] Closed in the default model.

331. oxidation of simvastatin to 6-beta-hydroxy simvastatin (MAR12439), EC 1.14.13.-, 1.14.14.1
   H+ + NADPH + O2 + simvastatin lactone form -> H2O + NADP+ + 6'-beta-hydroxy simvastatin lactone  (endoplasmic reticulum)
   Genes: CYP2D6 or CYP3A5 or CYP2C8 or CYP3A4
   Evidence: PMID 9321523, 9804052, 1976071, 1971563, 15998357, 9217719, 16388406 Closed in the default model.

332. 6HSMVitr (MAR12918)
   6'-beta-hydroxy simvastatin lactone [endoplasmic reticulum] -> 6'-beta-hydroxy simvastatin lactone [cytosol] Closed in the default model.

333. oxidation of simvastatin to 6-exomethylene lactone form (MAR12443), EC 1.14.13.-, 1.14.14.1
   H+ + NADPH + O2 + simvastatin lactone form -> 2 H2O + NADP+ + 6'-exomethylene-simvastatin-lactone form  (endoplasmic reticulum)
   Genes: CYP2D6 or CYP3A5 or CYP2C8 or CYP3A4
   Evidence: PMID 9321523, 9804052, 1976071, 1971563, 15998357, 9217719, 16388406 Closed in the default model.

334. oxidation of fluvastatin to 6-hydroxy-fluvastatin in hepatocytes (MAR12446), EC 1.14.13.-
   H+ + NADPH + O2 + fluvastatin -> H2O + NADP+ + 6-hydroxy-fluvastatin  (endoplasmic reticulum)
   Genes: CYP2C9
   Evidence: PMID 10064574, 11368292, 8104114, 9804052 Closed in the default model.

335. excretion of 7-alpha-OH-gliclazide into bile (MAR12448)
   ATP [cytosol] + H2O [cytosol] + 7-alpha-OH-gliclazide [cytosol] -> ADP [cytosol] + H+ [cytosol] + Pi [cytosol] + 7-alpha-OH-gliclazide [extracellular]
   Evidence: PMID 1794262 Closed in the default model.

336. oxidation of gliclazide to 7-alpha-OH-gliclazide in hepatocytes (MAR12449)
   H+ + NADPH + O2 + Gliclazide -> H2O + NADP+ + 7-alpha-OH-gliclazide  (endoplasmic reticulum)
   Evidence: PMID 18204476, 1794262, 17517049, 8825191, 3984386 Closed in the default model.

337. 7AHGLZitr (MAR12923)
   7-alpha-OH-gliclazide [endoplasmic reticulum] -> 7-alpha-OH-gliclazide [cytosol] Closed in the default model.

338. excretion of 7-alpha-OH-gliclazide into hepatic vein (MAR12450)
   7-alpha-OH-gliclazide [cytosol] -> 7-alpha-OH-gliclazide [extracellular]
   Evidence: PMID 8825191 Closed in the default model.

339. excretion of 7-beta-OH-gliclazide into bile (MAR12451)
   ATP [cytosol] + H2O [cytosol] + 7-beta-OH-gliclazide [cytosol] -> ADP [cytosol] + H+ [cytosol] + Pi [cytosol] + 7-beta-OH-gliclazide [extracellular]
   Evidence: PMID 1794262 Closed in the default model.

340. excretion of 7-beta-OH-gliclazide-glucuronide into bile (MAR12452)
   ATP [cytosol] + H2O [cytosol] + 7-beta-OH-gliclazide-glucuronide [cytosol] -> ADP [cytosol] + H+ [cytosol] + Pi [cytosol] + 7-beta-OH-gliclazide-glucuronide [extracellular]
   Evidence: PMID 1794262 Closed in the default model.

341. glucuronidation of 7-beta-OH-gliclazide-glucuronide in hepatocytes (MAR12453)
   UDP-glucuronate + 7-beta-OH-gliclazide -> H+ + UDP + 7-beta-OH-gliclazide-glucuronide  (endoplasmic reticulum)
   Evidence: PMID 3984386 Closed in the default model.

342. 7BHGLZGLCitr (MAR12924)
   7-beta-OH-gliclazide-glucuronide [endoplasmic reticulum] -> 7-beta-OH-gliclazide-glucuronide [cytosol] Closed in the default model.

343. excretion of 7-beta-OH-gliclazide-glucuronide into hepatic vein (MAR12454)
   7-beta-OH-gliclazide-glucuronide [cytosol] -> 7-beta-OH-gliclazide-glucuronide [extracellular]
   Evidence: PMID 8825191 Closed in the default model.

344. oxidation of gliclazide to 7-beta-OH-gliclazide in hepatocytes (MAR12455), EC 1.14.13.-, 1.14.14.1
   H+ + NADPH + O2 + Gliclazide -> H2O + NADP+ + 7-beta-OH-gliclazide  (endoplasmic reticulum)
   Genes: CYP2C9 or CYP2C8 or CYP2C19
   Evidence: PMID 18204476, 1794262, 17517049, 8825191, 3984386 Closed in the default model.

345. 7BHGLZitr (MAR13014)
   7-beta-OH-gliclazide [endoplasmic reticulum] -> 7-beta-OH-gliclazide [cytosol] Closed in the default model.

346. excretion of 7-beta-OH-gliclazide into hepatic vein (MAR12456)
   7-beta-OH-gliclazide [cytosol] -> 7-beta-OH-gliclazide [extracellular]
   Evidence: PMID 8825191 Closed in the default model.

347. efflux of acetaminophen by P-gp from the enterocytes into lumen (MAR12461), EC 3.6.3.44
   ATP [cytosol] + H2O [cytosol] + acetaminophen/paracetamol [cytosol] -> ADP [cytosol] + H+ [cytosol] + Pi [cytosol] + acetaminophen/paracetamol [extracellular]
   Genes: ABCB1
   Evidence: PMID 16930294, 20955690 Closed in the default model.

348. uptake of acetaminophen by enterocytes (MAR12469)
   acetaminophen/paracetamol [extracellular] -> acetaminophen/paracetamol [cytosol]
   Evidence: PMID 8165189, 34689 Closed in the default model.

349. ACMPitr (MAR12926)
   acetaminophen/paracetamol [cytosol] -> acetaminophen/paracetamol [endoplasmic reticulum] Closed in the default model.

350. glucuronidation of acetaminophen in hepatocytes (MAR12462), EC 2.4.1.17
   UDP-glucuronate + acetaminophen/paracetamol -> H+ + UDP + Acetaminophen glucuronide  (endoplasmic reticulum)
   Genes: UGT1A6 or UGT1A9 or UGT1A1
   Evidence: PMID 11714888, 11215692 Closed in the default model.

351. ACMPGLUitr (MAR12927)
   Acetaminophen glucuronide [endoplasmic reticulum] -> Acetaminophen glucuronide [cytosol] Closed in the default model.

352. efflux of acetaminophen-glucuronide-conjugate from enterocytes into portal blood (MAR12466)
   ATP [cytosol] + H2O [cytosol] + Acetaminophen glucuronide [cytosol] -> ADP [cytosol] + H+ [cytosol] + Pi [cytosol] + Acetaminophen glucuronide [extracellular]
   Genes: ABCC3

353. uptake of acetaminophen-glucuronide-conjugate by the hepatocytes (MAR12467)
   ATP [cytosol] + H2O [cytosol] + Acetaminophen glucuronide [extracellular] -> ADP [cytosol] + H+ [cytosol] + Pi [cytosol] + Acetaminophen glucuronide [cytosol]
   Genes: ABCC3

354. NAPQIhr (MAR13001)
   H+ + NADPH + O2 + acetaminophen/paracetamol -> 2 H2O + NADP+ + NAPQI  (endoplasmic reticulum) Closed in the default model.

355. TMACMPhr (MAR12996)
   5 H+ + 6 NADPH + O2 + SAM + NAPQI + PAPS -> 5 H2O + 6 NADP+ + SAH + thiomethyl-conjugate-acetaminophen + PAP  (endoplasmic reticulum) Closed in the default model.

356. PAPitr (MAR13006)
   PAP [endoplasmic reticulum] -> PAP [cytosol] Closed in the default model.

357. glucuronidation of thiomethyl-acetaminophen conjugate in hepatocytes (MAR12732)
   UDP-glucuronate + thiomethyl-conjugate-acetaminophen -> H+ + UDP + glucuronide-thiomethyl-acetaminophen conjugate  (endoplasmic reticulum)
   Evidence: PMID 1026559 Closed in the default model.

358. formation of thiomethyl-sulphoxide-conjugate of acetaminophen in hepatocytes (MAR12856)
   H+ + NADPH + O2 + thiomethyl-conjugate-acetaminophen -> H2O + NADP+ + thiomethyl-sulphoxide-conjugate-acetaminophen  (endoplasmic reticulum)
   Evidence: PMID 11215692 Closed in the default model.

359. glucuronidation of thiomethyl-sulphoxide-conjugate of acetaminophen in hepatocytes (MAR12873)
   UDP-glucuronate + thiomethyl-sulphoxide-conjugate-acetaminophen -> H+ + UDP + thiomethyl-sulphoxide-acetaminophen-glucuronide  (endoplasmic reticulum)
   Evidence: PMID 1026559 Closed in the default model.

360. THSACMPitr (MAR12983)
   thiomethyl-sulphoxide-conjugate-acetaminophen [endoplasmic reticulum] -> thiomethyl-sulphoxide-conjugate-acetaminophen [cytosol] Closed in the default model.

361. TMACMPitr (MAR12985)
   thiomethyl-conjugate-acetaminophen [endoplasmic reticulum] -> thiomethyl-conjugate-acetaminophen [cytosol] Closed in the default model.

362. uptake of acetaminophen by the hepatocytes (MAR12470)
   ATP [cytosol] + H2O [cytosol] + acetaminophen/paracetamol [extracellular] -> ADP [cytosol] + H+ [cytosol] + Pi [cytosol] + acetaminophen/paracetamol [cytosol]
   Genes: ABCC3

363. uptake of acetaminophen-glutathione-conjugate into the enterocytes (MAR12463)
   acetaminophen-glutathione-conjugate [extracellular] -> acetaminophen-glutathione-conjugate [cytosol]
   Evidence: PMID 533560 Closed in the default model.

364. efflux of acetaminophen-glutathione-conjugate from enterocytes into portal blood (MAR12464)
   ATP [cytosol] + H2O [cytosol] + acetaminophen-glutathione-conjugate [cytosol] -> ADP [cytosol] + H+ [cytosol] + Pi [cytosol] + acetaminophen-glutathione-conjugate [extracellular]
   Genes: ABCC3

365. uptake of acetaminophen-glutathione-conjugate by the hepatocytes (MAR12465)
   ATP [cytosol] + H2O [cytosol] + acetaminophen-glutathione-conjugate [extracellular] -> ADP [cytosol] + H+ [cytosol] + Pi [cytosol] + acetaminophen-glutathione-conjugate [cytosol]
   Genes: ABCC3

366. ACMPGLUTitr (MAR13000)
   acetaminophen-glutathione-conjugate [cytosol] -> acetaminophen-glutathione-conjugate [endoplasmic reticulum] Closed in the default model.

367. ACMPGLUTTRsc (MAR12993)
   acetaminophen-glutathione-conjugate -> glutamate + cysteine-conjugate-acetaminophen + glycine  (endoplasmic reticulum) Closed in the default model.

368. GLYitr (MAR13004)
   glycine [endoplasmic reticulum] -> glycine [cytosol] Closed in the default model.

369. CYSACMPitr (MAR12998)
   cysteine-conjugate-acetaminophen [endoplasmic reticulum] -> cysteine-conjugate-acetaminophen [cytosol] Closed in the default model.

370. acetylation of cysteine-conjugate-acetaminophen in hepatocytes (MAR12559)
   acetyl-CoA + cysteine-conjugate-acetaminophen -> CoA + H+ + acetaminophen-mercapturate-conjugate/N-acetyl-cysteine-acetaminophen  (cytosol)
   Evidence: PMID 11215692 Closed in the default model.

371. efflux of acetaminophen-mercapturate-conjugate from enterocytes into portal blood (MAR12787)
   ATP [cytosol] + H2O [cytosol] + acetaminophen-mercapturate-conjugate/N-acetyl-cysteine-acetaminophen [cytosol] -> ADP [cytosol] + H+ [cytosol] + Pi [cytosol] + acetaminophen-mercapturate-conjugate/N-acetyl-cysteine-acetaminophen [extracellular]
   Genes: ABCC3

372. uptake of acetaminophen-mercapturate-conjugate by the hepatocytes (MAR12788)
   ATP [cytosol] + H2O [cytosol] + acetaminophen-mercapturate-conjugate/N-acetyl-cysteine-acetaminophen [extracellular] -> ADP [cytosol] + H+ [cytosol] + Pi [cytosol] + acetaminophen-mercapturate-conjugate/N-acetyl-cysteine-acetaminophen [cytosol]
   Genes: ABCC3

373. efflux of cysteine-conjugate-acetaminophen into hepatic vein (MAR12560)
   ATP [cytosol] + H2O [cytosol] + cysteine-conjugate-acetaminophen [cytosol] -> ADP [cytosol] + H+ [cytosol] + Pi [cytosol] + cysteine-conjugate-acetaminophen [extracellular]
   Evidence: PMID 1026559, 11215692 Closed in the default model.

374. alternative pathway for formation of AM19 from AM1 in hepatocytes (MAR12474), EC 1.14.13.-, 1.14.14.1
   H+ + NADPH + O2 + AM1 (cyclosporine) -> H2O + NADP+ + AM19 (cyclosporine)  (endoplasmic reticulum)
   Genes: CYP3A5 or CYP3A4
   Evidence: PMID 8595701 Closed in the default model.

375. AM19CSitr (MAR12928)
   AM19 (cyclosporine) [endoplasmic reticulum] -> AM19 (cyclosporine) [cytosol] Closed in the default model.

376. efflux of AM19-cyclosporine into bile (MAR12476)
   ATP [cytosol] + H2O [cytosol] + AM19 (cyclosporine) [cytosol] -> ADP [cytosol] + H+ [cytosol] + Pi [cytosol] + AM19 (cyclosporine) [extracellular]
   Evidence: PMID 8361996, 8595701, 3276417, 1788988 Closed in the default model.

377. efflux of AM19-cyclosporine into hepatic vein (MAR12524)
   AM19 (cyclosporine) [cytosol] -> AM19 (cyclosporine) [extracellular]
   Evidence: PMID 8361996, 8595701, 3276417, 1788988 Closed in the default model.

378. oxidation of AM9 to AM19 (cyclosporine) in hepatocytes (MAR12475)
   H+ + NADPH + O2 + AM9 (cyclosporine) -> H2O + NADP+ + AM19 (cyclosporine)  (endoplasmic reticulum)
   Evidence: PMID 8361996, 2568911, 10503812 Closed in the default model.

379. demethylation of AM1A to AM1A4N in hepatocytes (MAR12477)
   H+ + SAH + AM1A (cyclosporine) -> SAM + AM1A4N (cyclosporine)  (cytosol)
   Evidence: PMID 8361996, 2568911, 10503812 Closed in the default model.

380. efflux of AM1A4N-cyclosporine into bile (MAR12478)
   ATP [cytosol] + H2O [cytosol] + AM1A4N (cyclosporine) [cytosol] -> ADP [cytosol] + H+ [cytosol] + Pi [cytosol] + AM1A4N (cyclosporine) [extracellular]
   Evidence: PMID 1788988, 8361996, 8595701, 3276417 Closed in the default model.

381. oxidation of AM1c to AM1Ac in hepatocytes (alternative mechanism) (MAR12479)
   O2 + AM1c (cyclosporine) -> H+ + H2O + AM1Ac (cyclosporine)  (endoplasmic reticulum)
   Evidence: PMID 8595701, 8361996 Closed in the default model.

382. formation of AM1A-cyclosporine in hepatocytes (MAR12481)
   NADPH + O2 + AM1AL (cyclosporine) -> H2O + NADP+ + AM1A (cyclosporine)  (endoplasmic reticulum)
   Evidence: PMID 8361996, 2568911, 10503812 Closed in the default model.

383. AM1ACSitr (MAR12930)
   AM1A (cyclosporine) [endoplasmic reticulum] -> AM1A (cyclosporine) [cytosol] Closed in the default model.

384. efflux of AM1A-cyclosporine into bile (MAR12482)
   ATP [cytosol] + H2O [cytosol] + AM1A (cyclosporine) [cytosol] -> ADP [cytosol] + H+ [cytosol] + Pi [cytosol] + AM1A (cyclosporine) [extracellular]
   Evidence: PMID 8361996, 8595701, 3276417, 1788988 Closed in the default model.

385. efflux of AM1A (cyclosporine) into portal blood (MAR12483)
   AM1A (cyclosporine) [cytosol] -> AM1A (cyclosporine) [extracellular]
   Evidence: PMID 8849485, 1389941, 8361996, 8595701 Closed in the default model.

386. formation of AM1AL-cyclosporine in hepatocytes (MAR12484)
   NADP+ + AM1 (cyclosporine) -> H+ + NADPH + AM1AL (cyclosporine)  (cytosol)
   Evidence: PMID 8361996, 2568911, 10503812 Closed in the default model.

387. efflux of AM1AL-cyclosporine into bile (MAR12485)
   ATP [cytosol] + H2O [cytosol] + AM1AL (cyclosporine) [cytosol] -> ADP [cytosol] + H+ [cytosol] + Pi [cytosol] + AM1AL (cyclosporine) [extracellular]
   Evidence: PMID 1788988, 8361996, 8595701, 3276417 Closed in the default model.

388. efflux of AM1AL (cyclosporine) into portal blood (MAR12486)
   AM1AL (cyclosporine) [cytosol] -> AM1AL (cyclosporine) [extracellular]
   Evidence: PMID 8849485, 1389941, 8361996, 8595701 Closed in the default model.

389. AM1ALCSitr (MAR12931)
   AM1AL (cyclosporine) [cytosol] -> AM1AL (cyclosporine) [endoplasmic reticulum] Closed in the default model.

390. demethylation of AM1c9 to AM1c4N9 in hepatocytes (alternative mechanism) (MAR12487)
   H+ + SAH + AM1c9 (cyclosporine) -> SAM + AM1c4N9 (cyclosporine)  (cytosol)
   Evidence: PMID 8595701, 8361996 Closed in the default model.

391. efflux of AM1c4N9-cyclosporine into bile (MAR12488)
   ATP [cytosol] + H2O [cytosol] + AM1c4N9 (cyclosporine) [cytosol] -> ADP [cytosol] + H+ [cytosol] + Pi [cytosol] + AM1c4N9 (cyclosporine) [extracellular]
   Evidence: PMID 1788988, 8361996, 8595701, 3276417 Closed in the default model.

392. oxidation of AM1c to AM1c9 in hepatocytes (alternative mechanism) (MAR12489)
   H+ + NADPH + O2 + AM1c (cyclosporine) -> H2O + NADP+ + AM1c9 (cyclosporine)  (endoplasmic reticulum)
   Evidence: PMID 8595701, 8361996 Closed in the default model.

393. AM1C9CSitr (MAR12932)
   AM1c9 (cyclosporine) [endoplasmic reticulum] -> AM1c9 (cyclosporine) [cytosol] Closed in the default model.

394. efflux of AM1c9-cyclosporine into bile (MAR12490)
   ATP [cytosol] + H2O [cytosol] + AM1c9 (cyclosporine) [cytosol] -> ADP [cytosol] + H+ [cytosol] + Pi [cytosol] + AM1c9 (cyclosporine) [extracellular]
   Evidence: PMID 8361996, 8595701, 3276417, 1788988 Closed in the default model.

395. efflux of AM1c9-cyclosporine into hepatic vein (MAR12491)
   AM1c9 (cyclosporine) [cytosol] -> AM1c9 (cyclosporine) [extracellular]
   Evidence: PMID 8361996, 8595701, 3276417, 1788988 Closed in the default model.

396. oxidation of cyclosporine to AM1c in hepatocytes (MAR12492)
   H+ + NADPH + O2 + cyclosporine -> H2O + NADP+ + AM1c (cyclosporine)  (endoplasmic reticulum)
   Evidence: PMID 8361996, 2568911, 10503812 Closed in the default model.

397. glucuronidation of AM1c in hepatocytes (MAR12495)
   UDP-glucuronate + AM1c (cyclosporine) -> H+ + UDP + AM1c-glucuronide (cyclosporine)  (endoplasmic reticulum)
   Evidence: PMID 8361996 Closed in the default model.

398. AM1CCSitr (MAR13015)
   AM1c (cyclosporine) [endoplasmic reticulum] -> AM1c (cyclosporine) [cytosol] Closed in the default model.

399. efflux of AM1c-cyclosporine into bile (MAR12493)
   ATP [cytosol] + H2O [cytosol] + AM1c (cyclosporine) [cytosol] -> ADP [cytosol] + H+ [cytosol] + Pi [cytosol] + AM1c (cyclosporine) [extracellular]
   Evidence: PMID 8361996, 8595701, 3276417, 1788988 Closed in the default model.

400. efflux of AM1c-cyclosporine into hepatic vein (MAR12494)
   AM1c (cyclosporine) [cytosol] -> AM1c (cyclosporine) [extracellular]
   Evidence: PMID 8361996, 8595701, 3276417, 1788988 Closed in the default model.

401. oxidation of cyclosporine to AM1 in hepatocytes (MAR12497), EC 1.14.13.-, 1.14.14.1
   H+ + NADPH + O2 + cyclosporine -> H2O + NADP+ + AM1 (cyclosporine)  (endoplasmic reticulum)
   Genes: CYP3A5 or CYP3A4
   Evidence: PMID 8361996, 2568911, 10503812 Closed in the default model.

402. AM1CSAitr (MAR13024)
   AM1 (cyclosporine) [endoplasmic reticulum] -> AM1 (cyclosporine) [cytosol] Closed in the default model.

403. efflux of AM1 (cyclosporine) into portal blood (MAR12498)
   AM1 (cyclosporine) [cytosol] -> AM1 (cyclosporine) [extracellular]
   Evidence: PMID 8849485, 1389941, 8361996, 8595701 Closed in the default model.

404. efflux of AM1-cyclosporine into bile (MAR12525)
   ATP [cytosol] + H2O [cytosol] + AM1 (cyclosporine) [cytosol] -> ADP [cytosol] + H+ [cytosol] + Pi [cytosol] + AM1 (cyclosporine) [extracellular]
   Evidence: PMID 8361996, 8595701, 3276417, 1788988 Closed in the default model.

405. demethylation of AM9 to AM4N9 in hepatocytes (MAR12499)
   H+ + SAH + AM9 (cyclosporine) -> SAM + AM4N9 (cyclosporine)  (cytosol)
   Evidence: PMID 8361996, 2568911, 10503812 Closed in the default model.

406. efflux of AM4N9-cyclosporine into hepatic vein (MAR12501)
   AM4N9 (cyclosporine) [cytosol] -> AM4N9 (cyclosporine) [extracellular]
   Evidence: PMID 8361996, 8595701, 3276417, 1788988 Closed in the default model.

407. efflux of AM4N9-cyclosporine into bile (MAR12502)
   ATP [cytosol] + H2O [cytosol] + AM4N9 (cyclosporine) [cytosol] -> ADP [cytosol] + H+ [cytosol] + Pi [cytosol] + AM4N9 (cyclosporine) [extracellular]
   Evidence: PMID 8361996, 8595701, 3276417, 1788988 Closed in the default model.

408. oxidation of AM4N to AM4N9 in hepatocytes (MAR12500)
   H+ + NADPH + O2 + AM4N (cyclosporine) -> H2O + NADP+ + AM4N9 (cyclosporine)  (endoplasmic reticulum)
   Evidence: PMID 8361996, 2568911, 10503812 Closed in the default model.

409. AM4N9CSitr (MAR12934)
   AM4N9 (cyclosporine) [endoplasmic reticulum] -> AM4N9 (cyclosporine) [cytosol] Closed in the default model.

410. demethylation of cyclosporine to AM4N in hepatocytes (MAR12503)
   H+ + SAH + cyclosporine -> SAM + AM4N (cyclosporine)  (cytosol)
   Evidence: PMID 8361996, 2568911, 10503812 Closed in the default model.

411. efflux of AM4N-cyclosporine into bile (MAR12504)
   ATP [cytosol] + H2O [cytosol] + AM4N (cyclosporine) [cytosol] -> ADP [cytosol] + H+ [cytosol] + Pi [cytosol] + AM4N (cyclosporine) [extracellular]
   Evidence: PMID 8361996, 8595701, 3276417, 1788988 Closed in the default model.

412. efflux of AM4N (cyclosporine) into portal blood (MAR12505)
   AM4N (cyclosporine) [cytosol] -> AM4N (cyclosporine) [extracellular]
   Evidence: PMID 8849485, 1389941, 8361996, 8595701 Closed in the default model.

413. AM4NCSitr (MAR12935)
   AM4N (cyclosporine) [cytosol] -> AM4N (cyclosporine) [endoplasmic reticulum] Closed in the default model.

414. oxidation of cyclosporine to AM9 in hepatocytes (MAR12506), EC 1.14.13.-, 1.14.14.1
   H+ + NADPH + O2 + cyclosporine -> H2O + NADP+ + AM9 (cyclosporine)  (endoplasmic reticulum)
   Genes: CYP3A5 or CYP3A4
   Evidence: PMID 8361996, 2568911, 10503812 Closed in the default model.

415. AM9CSAitr (MAR13025)
   AM9 (cyclosporine) [endoplasmic reticulum] -> AM9 (cyclosporine) [cytosol] Closed in the default model.

416. efflux of AM9-cyclosporine into bile (MAR12507)
   ATP [cytosol] + H2O [cytosol] + AM9 (cyclosporine) [cytosol] -> ADP [cytosol] + H+ [cytosol] + Pi [cytosol] + AM9 (cyclosporine) [extracellular]
   Evidence: PMID 8361996, 8595701, 3276417, 1788988 Closed in the default model.

417. efflux of AM9 (cyclosporine) into portal blood (MAR12508)
   AM9 (cyclosporine) [cytosol] -> AM9 (cyclosporine) [extracellular]
   Evidence: PMID 8849485, 1389941, 8361996, 8595701 Closed in the default model.

418. excretion of carboxy-gliclazide into bile (MAR12530)
   ATP [cytosol] + H2O [cytosol] + carboxy-gliclazide [cytosol] -> ADP [cytosol] + H+ [cytosol] + Pi [cytosol] + carboxy-gliclazide [extracellular]
   Evidence: PMID 1794262 Closed in the default model.

419. oxidation of methyl-hydroxy-gliclazide to carboxy-gliclazide in hepatocytes (MAR12531)
   O2 + Methyl-hydroxy-gliclazide -> H+ + H2O + carboxy-gliclazide  (endoplasmic reticulum)
   Evidence: PMID 18204476, 1794262, 17517049, 8825191, 3984386 Closed in the default model.

420. CRGLZitr (MAR12938)
   carboxy-gliclazide [endoplasmic reticulum] -> carboxy-gliclazide [cytosol] Closed in the default model.

421. excretion of carboxy-gliclazide into hepatic vein (MAR12532)
   carboxy-gliclazide [cytosol] -> carboxy-gliclazide [extracellular]
   Evidence: PMID 8825191 Closed in the default model.

422. hydroxylation of cerivastatin-M1 to M24 in hepatocytes (MAR12533), EC 1.14.14.1, 1.14.13.-
   H+ + NADPH + O2 + cerivastatin-M1 -> H2O + NADP+ + cerivastatin-M24  (endoplasmic reticulum)
   Genes: CYP2C8 or CYP3A4
   Evidence: PMID 10976657, 12433802, 9172950, 10976657, 20739906, 9804052, 11129127 Closed in the default model.

423. CRVSM24itr (MAR12941)
   cerivastatin-M24 [endoplasmic reticulum] -> cerivastatin-M24 [cytosol] Closed in the default model.

424. efflux of cerivastatin-M24 into bile (MAR12547)
   ATP [cytosol] + H2O [cytosol] + cerivastatin-M24 [cytosol] -> ADP [cytosol] + H+ [cytosol] + Pi [cytosol] + cerivastatin-M24 [extracellular]
   Genes: ABCG2 Closed in the default model.